One subsystem of AGORA2 Escherichia coli KTE103, a genome-scale metabolic model of Escherichia coli KTE103, version 2.01: 8 reactions and 19 genes.

1. N-acetylglutamate synthase, EC 2.3.1.1
   Acetyl-CoA + L-glutamate → N-acetyl-L-glutamate(2-) + Coenzyme A + proton  (cytosol)
   Genes: 1182702.3.3870_1.peg

2. Acetylornithine deacetylase, reversible, EC 3.5.1.14, 3.5.1.16
   N(2)-acetyl-L-ornithine + Water ⇌ Acetate + Ornithine  (cytosol)
   Genes: 1182702.3.2139_14.peg or 1182702.3.2140_14.peg or 1182702.3.2595_10.peg or 1182702.3.3709_14.peg or 1182702.3.4495.peg

3. Glycine Amidinotransferase, Cytosolic, EC 2.1.4.1
   L-arginine + Glycine ⇌ guanidinoacetic acid + Ornithine  (cytosol)
   Genes: A1WQ_RS23280 or A1WQ_RS08025 or A1WQ_RS20855 or A1WQ_RS16940 or WP_000130189.1

4. ornithine carbamoyltransferase, EC 2.1.3.3
   Carbamoyl phosphate + Ornithine ⇌ L-citrulline + proton + hydrogenphosphate  (cytosol)
   Genes: 1182702.3.507_21.peg

5. Ornithine Decarboxylase, EC 4.1.1.17
   proton + Ornithine → Carbon dioxide + Putrescine  (cytosol)
   Genes: (WP_000839783.1 or A1WQ_RS05545 or A1WQ_RS17595) or (A1WQ_RS06075 or WP_001120711.1)

6. Spermidine Synthase, EC 2.5.1.16
   S-Adenosylmethioninamine + Putrescine → 5-Methylthioadenosine + proton + Spermidine  (cytosol)
   Genes: A1WQ_RS20325

7. N-acetyl-g-glutamyl-phosphate reductase, EC 1.2.1.38
   2-acetamido-5-oxopentanoate + Nicotinamide adenine dinucleotide phosphate + hydrogenphosphate ⇌ N-acetyl-L-gamma-glutamyl phosphate(3-) + proton + Nicotinamide adenine dinucleotide phosphate - reduced  (cytosol)
   Genes: 1182702.3.193.peg

8. L-Glutamate 5-Semialdehyde Dehydratase (Spontaneous)
   L-Glutamate 5-semialdehyde → 1-Pyrroline-5-carboxylate + Water + proton  (cytosol)

Subsystem: Urea cycle